A KEGG organism pathway
Organism: Listeria monocytogenes NE dc2014 (Prokaryotes > Bacteria > Bacilli > Listeria)
The steps and any description are KEGG's general ones. This genome's genes are matched to them by orthology.

[Reactions]
* L-Methionine => S-Adenosyl-L-methionine. Orthophosphate + Diphosphate + S-Adenosyl-L-methionine <=> ATP + L-Methionine + H2O (R00177, EC 2.5.1.6). Catalysed by S-adenosylmethionine synthetase: CQ02_08535.
* cis-beta-D-Glucosyl-2-hydroxycinnamate => cis-2-Hydroxycinnamate. cis-beta-D-Glucosyl-2-hydroxycinnamate + H2O <=> cis-2-Hydroxycinnamate + D-Glucose (R04998, EC 3.2.1.21). Catalysed by beta-glucosidase: CQ02_08980, CQ02_14245; beta-glucosidase: CQ02_02020.
* 3-Dehydroshikimate => 3,5-Dehydroshikimate. 3-Dehydroshikimate + NADP+ <=> 3,5-Dehydroshikimate + NADPH + H+ (R12885, EC 1.1.1.25). Catalysed by shikimate dehydrogenase: CQ02_07645.

The pathway described above: Biosynthesis of various plant secondary metabolites - Listeria monocytogenes NE dc2014
KEGG pathway lmok00999
Class: Metabolism > Biosynthesis of other secondary metabolites
